One subsystem of Achromobacter xylosoxidans GCA_001299115.1 (cristalzucsd/Achromobacter_xylosoxidans), a genome-scale metabolic model of Achromobacter xylosoxidans: 43 reactions and 39 genes.
The model file names no subsystems; reactions are grouped by the subsystem or pathway that their identifiers have in BiGG, VMH, KEGG or MetaCyc, so a group may be only a fragment of its pathway.

- Stearoyl-CoA (n-C18:0CoA) + Flavin adenine dinucleotide oxidized <-> Flavin adenine dinucleotide reduced + Trans-Octadec-2-enoyl-CoA in the cytoplasm. Acyl-CoA dehydrogenase (octadecanoyl-CoA), encoded by G_CUI51204__46__1. Rhea 40846, 47240; MetaNetX MNXR95317.
- (S)-3-Hydroxyoctadecanoyl-CoA <-> Trans-Octadec-2-enoyl-CoA + H2O in the cytoplasm. 3-hydroxyacyl-CoA dehydratase (3-hydroxyoctadecanoyl-CoA) (EC 4.2.1.134, 4.2.1.17), encoded by G_CUJ47733__46__1 or G_CUJ47750__46__1 or G_CUJ73176__46__1 or G_CUJ67090__46__1 or G_CUI93495__46__1 or G_CUJ65799__46__1 or G_CUI86961__46__1 or G_CUI26212__46__1 or G_CUI34813__46__1 or G_CUI51255__46__1 or G_CUI51675__46__1 or G_CUI72111__46__1. MetaNetX MNXR97893.
- Octadecenoyl-CoA (n-C18:1CoA) <-> Trans-Octadec-2-enoyl-CoA in the cytoplasm. 3-cis-2-trans-enoyl-CoA isomerase (EC 5.3.3.8), encoded by G_CUI51255__46__1. MetaNetX MNXR96942.
- Dodecanoyl-CoA (n-C12:0CoA) + Flavin adenine dinucleotide oxidized <-> Flavin adenine dinucleotide reduced + Trans-Dodec-2-enoyl-CoA in the cytoplasm. Acyl-CoA dehydrogenase (dodecanoyl-CoA) (EC 1.3.99.3, 1.3.99.-, 1.3.3.6, 1.3.8.8, 1.3.8.7), encoded by G_CUI93446__46__1 or G_CUI26244__46__1 or G_CUJ51861__46__1. Rhea 47298, 47296; KEGG R03857; MetaNetX MNXR95299.
- (S)-3-Hydroxydodecanoyl-CoA <-> H2O + Trans-Dodec-2-enoyl-CoA in the cytoplasm. 3-hydroxyacyl-CoA dehydratase (3-hydroxydodecanoyl-CoA) (EC 4.2.1.17, 4.2.1.74), encoded by G_CUJ47733__46__1 or G_CUJ47750__46__1 or G_CUJ73176__46__1 or G_CUJ67090__46__1 or G_CUI93495__46__1 or G_CUJ65799__46__1 or G_CUI86961__46__1 or G_CUI26212__46__1 or G_CUI34813__46__1 or G_CUI51255__46__1 or G_CUI51675__46__1 or G_CUI72111__46__1. Rhea 31078, 31075; KEGG R04170; MetaNetX MNXR97890.
- Octanoyl-CoA (n-C8:0CoA) + Flavin adenine dinucleotide oxidized <-> Flavin adenine dinucleotide reduced + Trans-Oct-2-enoyl-CoA in the cytoplasm. Acyl-CoA dehydrogenase (octanoyl-CoA) (EC 1.3.99.3, 1.3.99.-, 1.3.3.6, 1.3.8.8, 1.3.8.7), encoded by G_CUI93446__46__1 or G_CUI26244__46__1 or G_CUJ51861__46__1. Rhea 48182, 30945; KEGG R03777; MetaNetX MNXR95304.
- (S)-3-Hydroxyoctanoyl-CoA <-> H2O + Trans-Oct-2-enoyl-CoA in the cytoplasm. 3-hydroxyacyl-CoA dehydratase (3-hydroxyoctanoyl-CoA) (EC 4.2.1.17, 4.2.1.74), encoded by G_CUJ47733__46__1 or G_CUJ47750__46__1 or G_CUJ47750__46__1 or G_CUJ73176__46__1 or G_CUJ73176__46__1 or G_CUJ73176__46__1 or G_CUJ65799__46__1 or G_CUJ65799__46__1 or G_CUI26212__46__1 or G_CUI51255__46__1 or G_CUI51308__46__1 or G_CUI51675__46__1 or G_CUI72111__46__1. Rhea 31202, 31200; KEGG R04746; MetaNetX MNXR97888.
- Hexanoyl-CoA (n-C6:0CoA) + Flavin adenine dinucleotide oxidized <-> Flavin adenine dinucleotide reduced + Trans-Hex-2-enoyl-CoA in the cytoplasm. Acyl-CoA dehydrogenase (hexanoyl-CoA) (EC 1.3.99.3), encoded by G_CUI51204__46__1. MetaNetX MNXR95303.
- (S)-3-Hydroxyhexanoyl-CoA <-> Trans-Hex-2-enoyl-CoA + H2O in the cytoplasm. 3-hydroxyacyl-CoA dehydratase (3-hydroxyhexanoyl-CoA) (EC 4.2.1.17, 4.2.1.74), encoded by G_CUJ47733__46__1 or G_CUJ47750__46__1 or G_CUJ47750__46__1 or G_CUJ73176__46__1 or G_CUJ73176__46__1 or G_CUJ73176__46__1 or G_CUJ65799__46__1 or G_CUJ65799__46__1 or G_CUI26212__46__1 or G_CUI51255__46__1 or G_CUI51308__46__1 or G_CUI51675__46__1 or G_CUI72111__46__1. Rhea 30548, 30547; KEGG R04749; MetaNetX MNXR97886.
- Decanoyl-CoA (n-C10:0CoA) + Flavin adenine dinucleotide oxidized <-> Flavin adenine dinucleotide reduced + Trans-Dec-2-enoyl-CoA in the cytoplasm. Acyl-CoA dehydrogenase (decanoyl-CoA) (EC 1.3.99.3), encoded by G_CUI51204__46__1. MetaNetX MNXR95298.
- (S)-3-Hydroxydecanoyl-CoA <-> Trans-Dec-2-enoyl-CoA + H2O in the cytoplasm. 3-hydroxyacyl-CoA dehydratase (3-hydroxydecanoyl-CoA) (EC 4.2.1.17, 4.2.1.74), no gene assigned. Rhea 31193, 31191; KEGG R04744; MetaNetX MNXR97889.
- Tetradecanoyl-CoA (n-C14:0CoA) + Flavin adenine dinucleotide oxidized <-> Flavin adenine dinucleotide reduced + Trans-Tetradec-2-enoyl-CoA in the cytoplasm. Acyl-CoA dehydrogenase (tetradecanoyl-CoA) (EC 1.3.99.3, 1.3.8.9, 1.3.99.-, 1.3.3.6, 1.3.8.8, 1.3.8.7), encoded by G_CUI93446__46__1 or G_CUI26244__46__1 or G_CUJ51861__46__1. Rhea 28361, 28358; KEGG R03990; MetaNetX MNXR95300.
- (S)-3-Hydroxytetradecanoyl-CoA <-> H2O + Trans-Tetradec-2-enoyl-CoA in the cytoplasm. 3-hydroxyacyl-CoA dehydratase (3-hydroxytetradecanoyl-CoA) (EC 4.2.1.17, 4.2.1.74), no gene assigned. Rhea 31173, 31171; KEGG R04740; MetaNetX MNXR97891.
- Tetradecenoyl-CoA (n-C14:1CoA) <-> Trans-Tetradec-2-enoyl-CoA in the cytoplasm. 3-cis-2-trans-enoyl-CoA isomerase (EC 5.3.3.8), encoded by G_CUI51255__46__1. MetaNetX MNXR96940.
- H+ + 3-Oxooctadecanoyl-CoA + Nicotinamide adenine dinucleotide - reduced <-> (S)-3-Hydroxyoctadecanoyl-CoA + Nicotinamide adenine dinucleotide in the cytoplasm. 3-hydroxyacyl-CoA dehydrogenase (3-oxooctadecanoyl-CoA), peroxisomal (EC 1.1.1.35), encoded by G_CUJ47850__46__1 or G_CUJ65998__46__1 or G_CUI51308__46__1 or G_CUJ51152__46__1. MetaNetX MNXR100549.
- 3-Oxooctadecanoyl-CoA + Coenzyme A <-> Acetyl-CoA + Palmitoyl-CoA (n-C16:0CoA) in the cytoplasm. Acetyl-CoA acyltransferase (hexadecanoyl-CoA), (r), encoded by G_CUI51228__46__1 or G_CUI38381__46__1. Rhea 35282, 35280; MetaNetX MNXR95204.
- Acetyl-CoA + ATP + Bicarbonate -> H+ + ADP + Phosphate + Malonyl CoA in the cytoplasm. Acetyl-CoA carboxylase (EC 6.4.1.2), encoded by (G_CUJ10619__46__1 and G_CUJ52916__46__1) or G_CUJ72885__46__1 or G_CUJ42750__46__1. Rhea 11308, 11311; KEGG R00742; MetaNetX MNXR95219.
- Malonyl CoA + Acyl carrier protein <-> Malonyl-[acyl-carrier protein] + Coenzyme A in the cytoplasm. Malonyl-CoA-ACP transacylase (EC 2.3.1.85, 2.3.1.86, 2.3.1.0, 2.3.1.39, 2.3.1.-), encoded by G_CUJ10256__46__1. KEGG R01626; MetaNetX MNXR101421.
- H+ + Acetyl-ACP + Malonyl-[acyl-carrier protein] -> Acetoacetyl-ACP + CO2 + Acyl carrier protein in the cytoplasm. Beta-ketoacyl-ACP synthase (EC 2.3.1.180, 2.3.1.85, 2.3.1.86, 2.3.1.179, 2.3.1.-, 2.3.1.41), encoded by G_CUJ10179__46__1. KEGG R04355; MetaNetX MNXR100912.
- Acetyl-CoA + Acyl carrier protein <-> Acetyl-ACP + Coenzyme A in the cytoplasm. Acetyl-CoA ACP transacylase (EC 2.3.1.180, 2.3.1.85, 2.3.1.86, 2.3.1.179, 2.3.1.-, 2.3.1.38, 2.3.1.41), encoded by G_CUJ10179__46__1 or G_CUJ10285__46__1 or G_CUJ56926__46__1. KEGG R01624; MetaNetX MNXR95376.
- H+ + Malonyl-[acyl-carrier protein] -> Acetyl-ACP + CO2 in the cytoplasm. Malonyl-ACP decarboxylase (EC 4.1.1.87), encoded by G_CUJ10179__46__1. KEGG R09482; MetaNetX MNXR101327.
- H+ + Acetyl-CoA + Malonyl-[acyl-carrier protein] -> Acetoacetyl-ACP + Coenzyme A + CO2 in the cytoplasm. Beta-ketoacyl-ACP synthase (2) (EC 2.3.1.180), encoded by G_CUJ10285__46__1. KEGG R10707; MetaNetX MNXR100913.
- Acetyl-CoA + Tetradecanoyl-CoA (n-C14:0CoA) <-> 3-Oxohexadecanoyl-CoA + Coenzyme A in the cytoplasm. Acetyl-CoA C-acyltransferase (tetradecanoyl-CoA) (r) (EC 2.3.1.9, 2.3.1.16, 2.3.1.155), encoded by G_CUJ65358__46__1 or G_CUI26230__46__1 or G_CUI43964__46__1 or G_CUI44154__46__1 or G_CUI51228__46__1 or G_CUI51330__46__1 or G_CUJ51879__46__1 or G_CUI38381__46__1. Rhea 18163, 18164; KEGG R03991; MetaNetX MNXR95203.
- 3-Oxohexadecanoyl-CoA + H+ + Nicotinamide adenine dinucleotide - reduced <-> Nicotinamide adenine dinucleotide + (S)-3-Hydroxyhexadecanoyl-CoA in the cytoplasm. 3-hydroxyacyl-CoA dehydrogenase (3-oxohexadecanoyl-CoA) (EC 1.1.1.35, 1.1.1.211), encoded by G_CUJ47850__46__1 or G_CUJ65998__46__1 or G_CUI26212__46__1 or G_CUI26212__46__1 or G_CUI51308__46__1 or G_CUJ51152__46__1. Rhea 31161, 31160; KEGG R04737; MetaNetX MNXR100548.
- (S)-3-Hydroxyhexadecanoyl-CoA <-> H2O + Trans-Hexadec-2-enoyl-CoA in the cytoplasm. 3-hydroxyacyl-CoA dehydratase (3-hydroxyhexadecanoyl-CoA) (EC 4.2.1.17, 4.2.1.74), encoded by G_CUI51255__46__1. Rhea 31163, 31166; KEGG R04738; MetaNetX MNXR97892.
- Palmitoyl-CoA (n-C16:0CoA) + Flavin adenine dinucleotide oxidized <-> Flavin adenine dinucleotide reduced + Trans-Hexadec-2-enoyl-CoA in the cytoplasm. Acyl-CoA dehydrogenase (hexadecanoyl-CoA) (EC 1.3.99.3, 1.3.8.9, 1.3.99.-, 1.3.3.6, 1.3.8.8, 1.3.8.7), encoded by G_CUI93446__46__1 or G_CUI26244__46__1 or G_CUJ51861__46__1. Rhea 43449, 30748; KEGG R01279; MetaNetX MNXR95301.
- Hexadecenoyl-CoA (n-C16:1CoA) <-> Trans-Hexadec-2-enoyl-CoA in the cytoplasm. 3-cis-2-trans-enoyl-CoA isomerase (EC 5.3.3.8), encoded by G_CUI51255__46__1. MetaNetX MNXR96941.
- Acetyl-CoA + Butanoyl-CoA <-> 3-Oxohexanoyl-CoA + Coenzyme A in the cytoplasm. Acetyl-CoA C-acyltransferase (butanoyl-CoA) (r) (EC 2.3.1.9, 2.3.1.16), encoded by G_CUJ65358__46__1 or G_CUI26230__46__1 or G_CUI43964__46__1 or G_CUI44154__46__1 or G_CUI51228__46__1 or G_CUI51330__46__1 or G_CUJ51879__46__1 or G_CUI38381__46__1. Rhea 31114, 31113; KEGG R01177; MetaNetX MNXR95196.
- H+ + 3-Oxohexanoyl-CoA + Nicotinamide adenine dinucleotide - reduced <-> Nicotinamide adenine dinucleotide + (S)-3-Hydroxyhexanoyl-CoA in the cytoplasm. 3-hydroxyacyl-CoA dehydrogenase (3-oxohexanoyl-CoA) (EC 1.1.1.35, 1.1.1.211), encoded by G_CUJ47850__46__1 or G_CUJ65998__46__1 or G_CUI51308__46__1 or G_CUJ51152__46__1. Rhea 31145, 31144; KEGG R04748; MetaNetX MNXR100543.
- Acetyl-CoA + Hexanoyl-CoA (n-C6:0CoA) <-> 3-Oxooctanoyl-CoA + Coenzyme A in the cytoplasm. Acetyl-CoA C-acyltransferase (hexanoyl-CoA) (r) (EC 2.3.1.9), encoded by G_CUI38381__46__1. MetaNetX MNXR95197.
- H+ + 3-Oxooctanoyl-CoA + Nicotinamide adenine dinucleotide - reduced <-> Nicotinamide adenine dinucleotide + (S)-3-Hydroxyoctanoyl-CoA in the cytoplasm. 3-hydroxyacyl-CoA dehydrogenase (3-oxooctanoyl-CoA) (EC 1.1.1.35, 1.1.1.211), encoded by G_CUJ47850__46__1 or G_CUJ65998__46__1 or G_CUI26212__46__1 or G_CUI51255__46__1 or G_CUI51308__46__1 or G_CUJ51152__46__1. Rhea 31196, 31198; KEGG R04745; MetaNetX MNXR100544.
- Acetyl-CoA + Octanoyl-CoA (n-C8:0CoA) <-> 3-Oxodecanoyl-CoA + Coenzyme A in the cytoplasm. Acetyl-CoA C-acyltransferase (octanoyl-CoA) (r) (EC 2.3.1.9, 2.3.1.16), encoded by G_CUJ65358__46__1 or G_CUI26230__46__1 or G_CUI43964__46__1 or G_CUI44154__46__1 or G_CUI51228__46__1 or G_CUI51330__46__1 or G_CUJ51879__46__1 or G_CUI38381__46__1. Rhea 31087, 31089; KEGG R03778; MetaNetX MNXR95198.
- H+ + 3-Oxodecanoyl-CoA + Nicotinamide adenine dinucleotide - reduced <-> Nicotinamide adenine dinucleotide + (S)-3-Hydroxydecanoyl-CoA in the cytoplasm. 3-hydroxyacyl-CoA dehydrogenase (3-oxodecanoyl-CoA) (EC 1.1.1.35, 1.1.1.211), encoded by G_CUJ47850__46__1 or G_CUJ65998__46__1 or G_CUI26212__46__1 or G_CUI26212__46__1 or G_CUI51308__46__1 or G_CUJ51152__46__1. Rhea 31190, 31187; KEGG R04743; MetaNetX MNXR100545.
- Acetyl-CoA + Decanoyl-CoA (n-C10:0CoA) <-> 3-Oxododecanoyl-CoA + Coenzyme A in the cytoplasm. Acetyl-CoA C-acyltransferase (decanoyl-CoA) (r) (EC 2.3.1.9), encoded by G_CUI38381__46__1. MetaNetX MNXR95199.
- H+ + 3-Oxododecanoyl-CoA + Nicotinamide adenine dinucleotide - reduced <-> Nicotinamide adenine dinucleotide + (S)-3-Hydroxydodecanoyl-CoA in the cytoplasm. 3-hydroxyacyl-CoA dehydrogenase (3-oxododecanoyl-CoA) (EC 1.1.1.35, 1.1.1.211), encoded by G_CUJ47850__46__1 or G_CUJ65998__46__1 or G_CUI26212__46__1 or G_CUI26212__46__1 or G_CUI51308__46__1 or G_CUJ51152__46__1. Rhea 31182, 31181; KEGG R04741; MetaNetX MNXR100546.
- Acetyl-CoA + Dodecanoyl-CoA (n-C12:0CoA) <-> 3-Oxotetradecanoyl-CoA + Coenzyme A in the cytoplasm. Acetyl-CoA C-acyltransferase (dodecanoyl-CoA) (r) (EC 2.3.1.9, 2.3.1.16), encoded by G_CUJ65358__46__1 or G_CUI26230__46__1 or G_CUI43964__46__1 or G_CUI44154__46__1 or G_CUI51228__46__1 or G_CUI51330__46__1 or G_CUJ51879__46__1 or G_CUI38381__46__1. Rhea 31093, 31094; KEGG R03858; MetaNetX MNXR95201.
- H+ + 3-Oxotetradecanoyl-CoA + Nicotinamide adenine dinucleotide - reduced <-> Nicotinamide adenine dinucleotide + (S)-3-Hydroxytetradecanoyl-CoA in the cytoplasm. 3-hydroxyacyl-CoA dehydrogenase (3-oxotetradecanoyl-CoA) (EC 1.1.1.35, 1.1.1.211), encoded by G_CUJ47850__46__1 or G_CUJ65998__46__1 or G_CUI26212__46__1 or G_CUI26212__46__1 or G_CUI51308__46__1 or G_CUJ51152__46__1. Rhea 31169, 31167; KEGG R04739; MetaNetX MNXR100547.
- 2 Acetyl-CoA <-> Acetoacetyl-CoA + Coenzyme A in the cytoplasm. Acetyl-CoA C-acetyltransferase (EC 2.3.1.9), encoded by G_CUI38381__46__1. Rhea 21038, 21037; KEGG R00238; MetaNetX MNXR95194.
- H+ + Acetoacetyl-CoA + Nicotinamide adenine dinucleotide - reduced <-> (S)-3-Hydroxybutanoyl-CoA + Nicotinamide adenine dinucleotide in the cytoplasm. 3-hydroxyacyl-CoA dehydrogenase (acetoacetyl-CoA) (EC 1.1.1.35), encoded by G_CUJ47850__46__1 or G_CUJ65998__46__1 or G_CUI51308__46__1 or G_CUJ51152__46__1 or G_CUI26212__46__1 or G_CUI38740__46__1 or G_CUI51255__46__1. Rhea 30801, 30802; KEGG R01975; MetaNetX MNXR100541.
- (S)-3-Hydroxybutanoyl-CoA <-> H2O + Crotonoyl-CoA in the cytoplasm. 3-hydroxyacyl-CoA dehydratase (3-hydroxybutanoyl-CoA) (EC 4.2.1.150, 4.2.1.17, 4.2.1.55), encoded by G_CUJ47733__46__1 or G_CUJ47750__46__1 or G_CUJ47750__46__1 or G_CUJ73176__46__1 or G_CUJ73176__46__1 or G_CUJ73176__46__1 or G_CUJ65799__46__1 or G_CUJ65799__46__1 or G_CUI26212__46__1 or G_CUI51255__46__1 or G_CUI51308__46__1 or G_CUI51675__46__1 or G_CUI72111__46__1. Rhea 26559, 26558; KEGG R03026; MetaNetX MNXR97883.
- Flavin adenine dinucleotide reduced + Crotonoyl-CoA -> Butanoyl-CoA + Flavin adenine dinucleotide oxidized in the cytoplasm. Acyl-CoA dehydrogenase (butanoyl-CoA), encoded by G_CUI81145__46__1.
- Butanoyl-CoA + Flavin adenine dinucleotide oxidized -> Flavin adenine dinucleotide reduced + Crotonoyl-CoA in the cytoplasm. Acyl-CoA dehydrogenase (butanoyl-CoA) (EC 1.3.99.3, 1.3.8.1, 1.3.99.-, 1.3.3.6, 1.3.8.7), encoded by G_CUI81145__46__1. Rhea 24006, 30733; KEGG R01175; MetaNetX MNXR95302.
- Acetyl-CoA + Oxalate <-> Acetate + Oxalyl-CoA in the cytoplasm. Acetyl-CoA:oxalate CoA-transferase, encoded by G_CUJ47828__46__1.

Subsystem: Membrane Lipid Metabolism